Naphthalene degradation in Limosilactobacillus reuteri subsp. pararodentium
Subsystem of Lactobacillus reuteri mlc3 (Tjmoutinho/Lactobacillus), a genome-scale metabolic model of Limosilactobacillus reuteri subsp. pararodentium. It holds 7 reactions and 5 genes.
The model file names no subsystems; reactions are grouped by the subsystem or pathway that their identifiers have in BiGG, VMH, KEGG or MetaCyc, so a group may be only a fragment of its pathway.

1. rxn04723 (rxn04723_c), EC 1.2.1.-
   H2O + NAD + 3-Methylsalicylaldehyde <-> NADH + 2 H+ + 3-Methylsalicylate  (cytosol)
   Genes: 863369_._3_._peg_._1819

2. (2-naphthyl)methanol:NAD+ oxidoreductase (rxn04736_c), EC 1.1.1.1
   NAD + (2-Naphthyl)methanol <-> NADH + H+ + 2-Naphthaldehyde  (cytosol)
   Genes: 863369_._3_._peg_._1351 or 863369_._3_._peg_._1863 or 863369_._3_._peg_._1911 or 863369_._3_._peg_._532

3. rxn04737 (rxn04737_c), EC 1.2.1.-
   H2O + NAD + 2-Naphthaldehyde <-> NADH + 2 H+ + 2-Naphthoic acid  (cytosol)
   Genes: 863369_._3_._peg_._1819

4. salicylaldehyde:NAD+ oxidoreductase (rxn02107_c), EC 1.2.1.-, 1.2.1.65
   H2O + NAD + Salicylaldehyde <-> NADH + 2 H+ + SALC  (cytosol)
   Genes: 863369_._3_._peg_._1819

5. 1-hydroxymethylnaphthalene:NAD+ oxidoreductase (rxn04726_c), EC 1.1.1.1
   NAD + 1-Naphthalenemethanol <-> NADH + H+ + 1-Naphthaldehyde  (cytosol)
   Genes: 863369_._3_._peg_._1351 or 863369_._3_._peg_._1863 or 863369_._3_._peg_._1911 or 863369_._3_._peg_._532

6. rxn04727 (rxn04727_c), EC 1.2.1.-
   H2O + NAD + 1-Naphthaldehyde <-> NADH + 2 H+ + 1-Naphthoic acid  (cytosol)
   Genes: 863369_._3_._peg_._1819

7. rxn04744 (rxn04744_c), EC 1.2.1.-
   H2O + NAD + 4-Hydroxymethylsalicylaldehyde <-> NADH + 2 H+ + 4-Hydroxymethylsalicylate  (cytosol)
   Genes: 863369_._3_._peg_._1819